One subsystem of AGORA2 Escherichia coli KTE14, a genome-scale metabolic model of Escherichia coli KTE14, version 2.01: 4 reactions and 3 genes.

1. Dimethylallyltranstransferase, EC 2.5.1.1
   Dimethylallyl diphosphate + Isopentenyl diphosphate => Geranyl diphosphate + Diphosphate  (cytosol)
   Genes: unknown gene and WCS_RS14710 and unknown gene and WCS_RS07305
   Rhea 22411; KEGG R01658; MetaNetX MNXR97512

2. Geranyltranstransferase, EC 2.5.1.10
   Geranyl diphosphate + Isopentenyl diphosphate => Farnesyl diphosphate + Diphosphate  (cytosol)
   Genes: (WCS_RS07305 and unknown genes and WCS_RS14710) or WCS_RS07305
   Rhea 19364; KEGG R02003; MetaNetX MNXR99634

3. Farnesyltranstransferase, EC 2.5.1.29
   Farnesyl diphosphate + Isopentenyl diphosphate => 2-trans,6-trans,10-trans-geranylgeranyl diphosphate(3-) + Diphosphate  (cytosol)
   Genes: WCS_RS14710
   MetaNetX MNXR55435

4. Farnesyltranstransferase (Trans, Trans, Cis-Geranylgeranyl Diphosphate-Generating), EC 2.5.1.-
   Farnesyl diphosphate + Isopentenyl diphosphate => Diphosphate + trans,trans,cis-Geranylgeranyl diphosphate  (cytosol)
   Genes: WCS_RS07815
   MetaNetX MNXR99666

Subsystem: Cholesterol metabolism